AGORA 1.03 Bacteroides coprophilus DSM 18228: Fructose and mannose metabolism
Organism: Bacteroides coprophilus DSM 18228
10 reactions and 10 genes.

reaction | equation | compartment | EC | gene rule | PMID
FBA2: D-Fructose 1-Phosphate D-Glyceraldehyde-3-Phosphate-Lyase | D-Fructose 1-phosphate <-> Dihydroxyacetone phosphate + D-Glyceraldehyde | cytosol | 4.1.2.13 | 547042.5.peg.1628 | -
FCLPA: L-fuculose 1-phosphate aldolase | L-Fuculose 1-phosphate <-> Dihydroxyacetone phosphate + (S)-lactaldehyde | cytosol | 4.1.2.17 | 547042.5.peg.3059 | -
FCI: L-fucose isomerase | L-fucose <-> L-fuculose | cytosol | 5.3.1.3 | 547042.5.peg.3061 | -
FCLK: L-fuculokinase | ATP + L-fuculose -> ADP + L-Fuculose 1-phosphate + H+ | cytosol | 2.7.1.51 | 547042.5.peg.3058 | -
GFUCS: GDP-L-Fucose Synthase | GDP-4-dehydro-6-deoxy-alpha-D-mannose(2-) + H+ + NADPH -> GDP-L-fucose(2-) + NADP+ | cytosol | 1.1.1.271 | 547042.5.peg.484 | -
HEX4: Hexokinase (D-Mannose:ATP) | ATP + D-Mannose -> ADP + H+ + D-Mannose 6-phosphate | cytosol | 2.7.1.1, 2.7.1.7 | - | -
MAN6PI: Mannose-6-Phosphate Isomerase | D-Mannose 6-phosphate <-> D-Fructose 6-phosphate | cytosol | 5.3.1.8 | 547042.5.peg.2273 | -
PMANM: Phosphomannomutase | D-Mannose 1-phosphate <-> D-Mannose 6-phosphate | cytosol | 5.4.2.8 | 547042.5.peg.2847 | -
HEX7: Hexokinase (D-Fructose:ATP) | ATP + D-Fructose -> ADP + D-Fructose 6-phosphate + H+ | cytosol | 2.7.1.1, 2.7.1.4 | 547042.5.peg.2044 | -
MAN1PT2: Mannose-1-Phosphate Guanylyltransferase (GDP) | GDP + H+ + D-Mannose 1-phosphate -> GDP-alpha-D-mannose(2-) + phosphate | cytosol | 2.7.7.22 | 547042.5.peg.231 or 547042.5.peg.600 | -